A KEGG organism pathway
Organism: Corynebacterium marquesiae YSMAA1_1_H4 (Prokaryotes > Bacteria > Actinomycetota > Mycobacteriales)
Projected from a reference pathway through KEGG orthologs, so not all of it need apply to this organism.
Only part of this genome's gene assignments is listed here.

Reaction sequence 1 (genes listed for only part of it):
Step 1: D-Fructose 6-phosphate => D-Glucosamine 6-phosphate. Reaction R00768.
Step 2: D-Glucosamine 6-phosphate => alpha-D-Glucosamine 1-phosphate. Reaction R02060.
Step 3: alpha-D-Glucosamine 1-phosphate => N-Acetyl-alpha-D-glucosamine 1-phosphate. Acetyl-CoA + alpha-D-Glucosamine 1-phosphate <=> CoA + N-Acetyl-alpha-D-glucosamine 1-phosphate (R05332, EC 2.3.1.157). Catalysed by bifunctional UDP-N-acetylglucosamine pyrophosphorylase / glucosamine-1-phosphate N-acetyltransferase: glmU (ACKFR3_01625).
Step 4: N-Acetyl-alpha-D-glucosamine 1-phosphate => UDP-N-acetyl-alpha-D-glucosamine. UTP + N-Acetyl-alpha-D-glucosamine 1-phosphate <=> Diphosphate + UDP-N-acetyl-alpha-D-glucosamine (R00416, EC 2.7.7.23). Catalysed by bifunctional UDP-N-acetylglucosamine pyrophosphorylase / glucosamine-1-phosphate N-acetyltransferase: glmU.

Further reactions:
  alpha-D-Glucose 6-phosphate => D-Glucose 1-phosphate. D-Glucose 1-phosphate <=> alpha-D-Glucose 6-phosphate (R00959, EC 5.4.2.2). Catalysed by phosphoglucomutase: pgm (ACKFR3_07755).
  UDP-glucose <=> UDP-alpha-D-galactose (R00291, EC 5.1.3.2). Catalysed by UDP-glucose 4-epimerase: galE (ACKFR3_10570).

Name of this pathway: Biosynthesis of nucleotide sugars - Corynebacterium marquesiae YSMAA1_1_H4
KEGG pathway cmau01250
Class: Pathway map

Modules complete in this genome:
  UDP-GlcNAc biosynthesis, prokaryotes, Fru-6P => UDP-GlcNAc (M00909)
  UDP-MurNAc biosynthesis, Fru-6P => UDP-MurNAc (M00995)
  UDP-Galf biosynthesis, UDP-Glc => UDP-Galf (M01004)
